Isoquinoline alkaloid biosynthesis in Ornithobacterium rhinotracheale (strain ATCC 51463 / DSM 15997 / CCUG 23171 / LMG 9086)
Subsystem of Path2Models BMID000000142819, a genome-scale metabolic model of Ornithobacterium rhinotracheale (strain ATCC 51463 / DSM 15997 / CCUG 23171 / LMG 9086). It holds 2 reactions and 2 genes.
The model assigns no subsystems; reactions are grouped by the KEGG pathway of their KEGG reaction, so a group may be only a fragment of its pathway. Arrows are two-way because the pipeline did not curate directions.

- 2-oxoglutarate + L-tyrosine zwitterion <-> 3-(4-hydroxyphenyl)pyruvate + L-glutamate in the intracellular. L-tyrosine:2-oxoglutarate aminotransferase (EC 2.6.1.1, 2.6.1.5, 2.6.1.57, 2.6.1.9), encoded by ORNRH_RS03860 or ORNRH_RS06720.
- H(+) + H2O + dioxygen + L-tyrosine zwitterion <-> H(+) + NH4(+) + 3-(4-hydroxyphenyl)pyruvate + hydrogen peroxide in the intracellular. L-Tyrosine:oxygen oxidoreductase (deaminating) (EC 1.4.3.2), encoded by ORNRH_RS03860 or ORNRH_RS06720.